Pathway: Glutathione metabolism - Paenibacillus sp. SN-8-1
KEGG pathway pasn00480
Organism: Paenibacillus sp. SN-8-1 (Prokaryotes > Bacteria > Bacilli > Caryophanales)
Derived from the reference map by orthology, which does not show that the pathway is active here.
Only part of this genome's gene assignments is listed here.
Class: Metabolism > Metabolism of other amino acids

Reactions
* NADP+ => NADPH. 6-Phospho-D-gluconate + NADP+ <=> D-Ribulose 5-phosphate + CO2 + NADPH + H+ (R01528, EC 1.1.1.44). Catalysed by 6-phosphogluconate dehydrogenase: gndA (ACRRNK_08100), gnd (ACRRNK_12585).
